Phenylalanine metabolism in Escherichia coli EC4203
Subsystem of AGORA2 Escherichia coli EC4203, a genome-scale metabolic model of Escherichia coli EC4203, version 2.01. It holds 33 reactions and 36 genes.

- 3-hydroxycinnamic acid + H+ + NADH + O2 -> 2,3-dihydroxicinnamic acid + H2O + NAD+ in the cytosol. 3-hydroxycinnamate hydroxylase (EC 1.14.13.-), encoded by ECEC4203_RS23715. MetaNetX MNXR156.
- 2,3-dihydroxicinnamic acid + O2 -> H+ + 2-hydroxy-6-ketononatrienedioate in the cytosol. 2,3-dihydroxycinnamate 1,2-dioxygenase (EC 1.13.11.16), encoded by ECEC4203_RS23710. MetaNetX MNXR1547.
- H2O + 2-hydroxy-6-ketononatrienedioate -> Fumarate + H+ + 2-Oxopent-4-enoate in the cytosol. 2-hydroxy-6-ketononotrienedioate hydrolase (EC 3.7.1.14), encoded by ECEC4203_RS23705. MetaNetX MNXR79300.
- H2O + 2-Oxopent-4-enoate -> 4-Hydroxy-2-oxopentanoate in the cytosol. 2-oxopent-4-enoate hydratase (EC 4.2.1.80), encoded by WP_000160723.1 or ECEC4203_RS23700. MetaNetX MNXR69594.
- 4-Hydroxy-2-oxopentanoate -> Acetaldehyde + Pyruvate in the cytosol. 4-hydroxy-2-oxopentanoate aldolase (EC 4.1.3.39), encoded by (WP_001013525.1 or ECEC4203_RS23690) or (ECEC4203_RS23690 or WP_001013525.1). MetaNetX MNXR2997.
- 3-(3-hydroxy-phenyl)propionate + H+ + NADH + O2 -> 3-(2,3-Dihydroxyphenyl)propanoate + H2O + NAD+ in the cytosol. 3-(3-hydroxy-phenyl)propionate hydroxylase (EC 1.14.13.-), encoded by ECEC4203_RS23715. MetaNetX MNXR162.
- 3-(2,3-Dihydroxyphenyl)propanoate + O2 -> H+ + 2-Hydroxy-6-oxonona-2,4-diene-1,9-dioate in the cytosol. 2,3-dihydroxypheylpropionate 1,2-dioxygenase (EC 1.13.11.16), encoded by ECEC4203_RS23710. MetaNetX MNXR75896.
- H2O + 2-Hydroxy-6-oxonona-2,4-diene-1,9-dioate -> H+ + 2-Oxopent-4-enoate + Succinate in the cytosol. 2-hydroxy-6-ketonona-2,4-dienedioic acid hydrolase (EC 3.7.1.-), encoded by ECEC4203_RS23705. MetaNetX MNXR71753.
- D-Erythrose 4-phosphate + H2O + Phosphoenolpyruvate -> 2-Dehydro-3-deoxy-D-arabino-heptonate 7-phosphate + phosphate in the cytosol. 3-deoxy-D-arabino-heptulosonate 7-phosphate synthetase (EC 4.1.2.15), encoded by unknown genes and (ECEC4203_RS14995 or ECEC4203_RS09535 or ECEC4203_RS21805). MetaNetX MNXR1486.
- 2-Dehydro-3-deoxy-D-arabino-heptonate 7-phosphate -> 3-Dehydroquinate + phosphate in the cytosol. 3-dehydroquinate synthase (EC 4.2.3.4), encoded by WP_000439863.1 or ECEC4203_RS05860. MetaNetX MNXR1594.
- 3-Dehydroquinate -> 3-Dehydroshikimate + H2O in the cytosol. 3-dehydroquinate dehydratase, irreversible (EC 4.2.1.10), encoded by ECEC4203_RS15060. MetaNetX MNXR55233.
- 3-Dehydroshikimate + H+ + NADPH <-> NADP+ + Shikimate in the cytosol. shikimate dehydrogenase (EC 1.1.1.25), encoded by ECEC4203_RS06280 or ECEC4203_RS15065 or WP_000451254.1 or WP_000383479.1. MetaNetX MNXR55917.
- NAD+ + Shikimate <-> 3-Dehydroshikimate + H+ + NADH in the cytosol. shikimate:NAD+ 3-oxidoreductase, encoded by WP_000383479.1.
- ATP + Shikimate -> ADP + H+ + Shikimate 5-phosphate in the cytosol. shikimate kinase (EC 2.7.1.71), encoded by 1005523.3.4063_1.peg. MetaNetX MNXR4842.
- Phosphoenolpyruvate + Shikimate 5-phosphate <-> 5-O-(1-Carboxyvinyl)-3-phosphoshikimate + phosphate in the cytosol. 3-phosphoshikimate 1-carboxyvinyltransferase (EC 2.5.1.19), encoded by 1005523.3.976_6.peg. MetaNetX MNXR4464.
- 5-O-(1-Carboxyvinyl)-3-phosphoshikimate -> chorismate + phosphate in the cytosol. chorismate synthase (EC 4.2.3.5), encoded by 1005523.3.2949.peg. MetaNetX MNXR1160.
- chorismate -> Prephenate in the cytosol. chorismate mutase (EC 5.4.99.5), encoded by 1005523.3.3277_10_13.peg or 1005523.3.3278_10_23.peg. MetaNetX MNXR1159.
- L-Arogenate + 2-Oxoglutarate <-> L-glutamate + Prephenate in the cytosol. L-arogenate aminotransferase, encoded by ECEC4203_RS07250 or WP_001303670.1.
- 2-Oxoglutarate + L-phenylalanine <-> L-glutamate + keto-phenylpyruvate in the cytosol. Phenylalanine Transaminase (EC 2.6.1.1, 2.6.1.42, 2.6.1.5, 2.6.1.57, 2.6.1.58, 2.6.1.9), encoded by 1005523.3.2553_20.peg or 1005523.3.4844_16.peg or 1005523.3.996_16_21.peg or 1005523.3.996_16_21.peg. Rhea 25155; KEGG R00694; MetaNetX MNXR102631.
- L-Arogenate + Oxaloacetate <-> L-aspartate + Prephenate in the cytosol. L-arogenate:2-oxoglutarate aminotransferase (EC 2.6.1.57), encoded by 1005523.3.2553_20.peg or 1005523.3.4844_16.peg or 1005523.3.996_16_21.peg or 1005523.3.996_16_21.peg. MetaNetX MNXR8691.
- H+ + Prephenate -> CO2 + H2O + keto-phenylpyruvate in the cytosol. prephenate dehydratase (EC 4.2.1.51), encoded by 1005523.3.3277_10_13.peg. MetaNetX MNXR4404.
- NADP+ + Quinate <-> 3-Dehydroquinate + H+ + NADPH in the cytosol. L-quinate:NADP+ 3-oxidoreductase, encoded by WP_000383479.1.
- NAD+ + Quinate <-> 3-Dehydroquinate + H+ + NADH in the cytosol. Quinate:NAD+ 5-oxidoreductase, encoded by WP_000383479.1.
- H+ + Melilotate + NADH + O2 -> 3-(2,3-Dihydroxyphenyl)propanoate + H2O + NAD+ in the cytosol. Melilotate 3-monooxygenase (EC 1.14.13.4), encoded by ECEC4203_RS23715. MetaNetX MNXR7422.
- ATP + CoA + phenylacetate -> AMP + phenylacetyl-CoA(4-) + Diphosphate in the cytosol. Phenylacetate Coenzyme A Ligase (EC 6.2.1.30), no gene assigned. Rhea 20959; KEGG R02539; MetaNetX MNXR102315.
- H2O + O2 + phenylacetyl-CoA(4-) -> cis-dihydrodiol derivative of phenylacetyl-CoA in the cytosol. predicted multicomponent oxygenase/reductase subunit for phenylacetic acid degradation (EC 1.14.13.149), no gene assigned.
- CoA + cis-dihydrodiol derivative of phenylacetyl-CoA + H2O -> Acetyl-CoA + 3-hydroxyadipyl-CoA in the cytosol. Beta-ketoadipyl-CoA thiolase (EC 2.3.1.16), no gene assigned.
- H+ + L-phenylalanine -> CO2 + 2-phenylethanamine in the cytosol. L-Phenylalanine Carboxy-Lyase (EC 4.1.1.28, 4.1.1.53), encoded by ECEC4203_RS02725 or WP_001005582.1. Rhea 19720; KEGG R00699; MetaNetX MNXR102650.
- H+ + NADH + O2 + Phenylpropanoate -> cis-3-(3-carboxyethyl)-3,5-cyclohexadiene-1,2-diol + NAD+ in the cytosol. Phenylpropanoate Dioxygenase (EC 1.14.12.19), encoded by ECEC4203_RS09810 or ECEC4203_RS09805 or (ECEC4203_RS0127755 and ECEC4203_RS09795). MetaNetX MNXR4410.
- cis-3-(3-carboxyethyl)-3,5-cyclohexadiene-1,2-diol + NAD+ -> 3-(2,3-Dihydroxyphenyl)propanoate + H+ + NADH in the cytosol. 2,3-dihydroxyphenylpropionate dehydrogenase (EC 1.3.1.87), encoded by ECEC4203_RS09800. MetaNetX MNXR1582.
- L-phenylalanine <-> trans-Cinnamate + Ammonium in the cytosol. L-Phenylalanine ammonia-lyase, encoded by ECEC4203_RS29705 or WP_001301840.1.
- trans-Cinnamate + H+ + NADH + O2 -> cis-3-(3-carboxyethenyl)-3,5-cyclohexadiene-1,2-diol + NAD+ in the cytosol. Cinnamate dioxygenase (EC 1.14.12.19, 1.14.12.-), encoded by ECEC4203_RS09810 or ECEC4203_RS09805. MetaNetX MNXR1169.
- cis-3-(3-carboxyethenyl)-3,5-cyclohexadiene-1,2-diol + NAD+ -> 2,3-dihydroxicinnamic acid + H+ + NADH in the cytosol. 2,3-dihydroxycinnamate dehydrogenase (EC 1.3.1.87), encoded by ECEC4203_RS09800. MetaNetX MNXR1546.

Genes: ECEC4203_RS23715, 1005523.3.3277_10_13.peg, 1005523.3.3278_10_23.peg, 1005523.3.2949.peg, ECEC4203_RS09810, ECEC4203_RS09805, ECEC4203_RS14995, ECEC4203_RS09535, ECEC4203_RS21805, ECEC4203_RS09800, ECEC4203_RS23710, WP_000439863.1, ECEC4203_RS05860, ECEC4203_RS15060, ECEC4203_RS23705, WP_001013525.1, ECEC4203_RS23690, ECEC4203_RS07250, WP_001303670.1, 1005523.3.2553_20.peg, 1005523.3.4844_16.peg, 1005523.3.996_16_21.peg, WP_000160723.1, ECEC4203_RS23700, ECEC4203_RS02725, WP_001005582.1, ECEC4203_RS0127755, ECEC4203_RS09795, 1005523.3.976_6.peg, ECEC4203_RS29705, WP_001301840.1, WP_000383479.1, ECEC4203_RS06280, ECEC4203_RS15065, WP_000451254.1, 1005523.3.4063_1.peg